anteiso-branched-chain fatty acid biosynthesis in an organism or community that the file does not name
Subsystem of SGB_006 (petemeng/metagenomics-best-practices), a genome-scale metabolic model of an organism or community that the file does not name. It holds 83 reactions and 22 genes.

- 2-Oxoglutarate + L-Leucine <=> L-Glutamate + 4MOP in the cytosol. L-Leucine:2-oxoglutarate aminotransferase (EC 2.6.1.6, 2.6.1.42), encoded by SGB_006__k141_12760_2 or SGB_006__k141_36432_2 or SGB_006__k141_54292_2.
- 2-Oxoglutarate + L-Valine <=> L-Glutamate + 3-Methyl-2-oxobutanoate in the cytosol. L-Valine:2-oxoglutarate aminotransferase (EC 2.6.1.6, 2.6.1.42), encoded by SGB_006__k141_12760_2 or SGB_006__k141_36432_2 or SGB_006__k141_54292_2.
- 2-Oxoglutarate + L-Isoleucine <=> L-Glutamate + 3MOP in the cytosol. L-Isoleucine:2-oxoglutarate aminotransferase (EC 2.6.1.6, 2.6.1.42), encoded by SGB_006__k141_12760_2 or SGB_006__k141_36432_2 or SGB_006__k141_54292_2.
- NAD + CoA + 3MOP => CO2 + NADH + 2-Methylbutyryl-CoA in the cytosol. (S)-3-methyl-2-oxopentanoate:NAD+ 2-oxidoreductase (CoA-methylbutanoylating) (EC 1.2.1.25), encoded by SGB_006__k141_52449_2 or SGB_006__k141_8502_9.
- NAD + CoA + 3-Methyl-2-oxobutanoate => CO2 + NADH + Isobutyryl-CoA in the cytosol. 3-methyl-2-oxobutanoate:NAD+ oxidoreductase (CoA-mehtylpropanoylating) (EC 1.2.1.25), encoded by SGB_006__k141_52449_2 or SGB_006__k141_8502_9.
- NAD + CoA + 4MOP => CO2 + NADH + Isovaleryl-CoA in the cytosol. 4-methyl-2-oxopentanoate:NAD+ oxidoreductase (CoA-mehtylpropanoylating) (EC 1.2.1.25), encoded by SGB_006__k141_52449_2 or SGB_006__k141_8502_9.
- H+ + NADH + (2E)-Dodecenoyl-[acp] => NAD + Dodecanoyl-ACP in the cytosol. Dodecanoyl-[acyl-carrier protein]:malonyl-CoA C-acyltransferase(decarboxylating, oxoacyl- and enoyl-reducing) (EC 2.3.1.85, 2.3.1.86), encoded by SGB_006__k141_14574_10 or SGB_006__k141_26827_2 or SGB_006__k141_30010_7 or SGB_006__k141_45418_13 or SGB_006__k141_46508_5.
- H+ + Dodecanoyl-ACP + Malonyl-acyl-carrierprotein- => CO2 + 3-oxotetradecanoyl-acp + ACP in the cytosol. dodecanoyl-[acyl-carrier-protein]:malonyl-[acyl-carrier-protein] C-acyltransferase (decarboxylating) (EC 2.3.1.179, 2.3.1.41), encoded by SGB_006__k141_13347_2 or SGB_006__k141_14574_10 or SGB_006__k141_26827_2 or SGB_006__k141_29131_1 or SGB_006__k141_30010_7 or SGB_006__k141_38698_2 or SGB_006__k141_39904_1 or SGB_006__k141_45418_13 or SGB_006__k141_46508_5 or SGB_006__k141_48981_3.
- NADP + HMA <=> H+ + NADPH + 3-oxotetradecanoyl-acp in the cytosol. (3R)-3-Hydroxytetradecanoyl-[acyl-carrier-protein]:NADP+ oxidoreductase (EC 2.3.1.85, 2.3.1.86), encoded by SGB_006__k141_14574_10 or SGB_006__k141_26827_2 or SGB_006__k141_29131_2 or SGB_006__k141_30010_7 or SGB_006__k141_45418_13 or SGB_006__k141_46508_5 or SGB_006__k141_48981_1.
- H2O + Dodecanoyl-ACP => H+ + ACP + ddca in the cytosol. Dodecanoyl-[acyl-carrier-protein] hydrolase (EC 3.1.2.21), encoded by SGB_006__k141_6184_4 or SGB_006__k141_8235_1.
- (R)-3-Hydroxybutanoyl-[acyl-carrier protein] => H2O + But-2-enoyl-[acyl-carrier protein] in the cytosol. (3R)-3-Hydroxybutanoyl-[acyl-carrier-protein] hydro-lyase (EC 4.2.1.59), encoded by SGB_006__k141_27592_3 or SGB_006__k141_45597_4 or SGB_006__k141_5325_1.
- H+ + NADH + But-2-enoyl-[acyl-carrier protein] => NAD + Butyryl-ACP in the cytosol. Butyryl-[acyl-carrier protein]:malonyl-CoA C-acyltransferase(decarboxylating, oxoacyl- and enoyl-reducing) (EC 2.3.1.85, 2.3.1.86), encoded by SGB_006__k141_14574_10 or SGB_006__k141_26827_2 or SGB_006__k141_30010_7 or SGB_006__k141_45418_13 or SGB_006__k141_46508_5.
- H+ + Butyryl-ACP + Malonyl-acyl-carrierprotein- => CO2 + 3-Oxohexanoyl-[acp] + ACP in the cytosol. butyryl-[acyl-carrier protein]:malonyl-[acyl-carrier-protein] C-acyltransferase (decarboxylating) (EC 2.3.1.179, 2.3.1.41), encoded by SGB_006__k141_13347_2 or SGB_006__k141_14574_10 or SGB_006__k141_26827_2 or SGB_006__k141_29131_1 or SGB_006__k141_30010_7 or SGB_006__k141_38698_2 or SGB_006__k141_39904_1 or SGB_006__k141_45418_13 or SGB_006__k141_46508_5 or SGB_006__k141_48981_3.
- NADP + D-3-Hydroxyhexanoyl-[acp] <=> H+ + NADPH + 3-Oxohexanoyl-[acp] in the cytosol. (3R)-3-Hydroxyhexanoyl-[acyl-carrier-protein]:NADP+ oxidoreductase (EC 2.3.1.85, 2.3.1.86), encoded by SGB_006__k141_14574_10 or SGB_006__k141_26827_2 or SGB_006__k141_29131_2 or SGB_006__k141_30010_7 or SGB_006__k141_45418_13 or SGB_006__k141_46508_5 or SGB_006__k141_48981_1.
- (R)-3-Hydroxyacyl-[acyl-carrier protein] <=> H2O + But-2-enoyl-[acyl-carrier protein] in the cytosol. 3-hydroxyacyl-[acyl-carrier-protein] dehydratase (n-C4:0) (EC 4.2.1.59), encoded by SGB_006__k141_27592_3 or SGB_006__k141_45597_4 or SGB_006__k141_5325_1.
- D-3-Hydroxyhexanoyl-[acp] <=> H2O + (2E)-Hexenoyl-[acp] in the cytosol. (3R)-3-Hydroxybutanoyl-[acyl-carrier-protein] hydro-lyase (EC 2.3.1.85, 2.3.1.86), encoded by SGB_006__k141_14574_10 or SGB_006__k141_26827_2 or SGB_006__k141_27592_3 or SGB_006__k141_30010_7 or SGB_006__k141_45418_13 or SGB_006__k141_45597_4 or SGB_006__k141_46508_5 or SGB_006__k141_5325_1.
- H+ + NADH + (2E)-Hexenoyl-[acp] => NAD + Hexanoyl-ACP in the cytosol. Hexanoyl-[acyl-carrier protein]:malonyl-CoA C-acyltransferase(decarboxylating, oxoacyl- and enoyl-reducing) (EC 2.3.1.85, 2.3.1.86), encoded by SGB_006__k141_14574_10 or SGB_006__k141_26827_2 or SGB_006__k141_30010_7 or SGB_006__k141_45418_13 or SGB_006__k141_46508_5.
- H+ + Hexanoyl-ACP + Malonyl-acyl-carrierprotein- => CO2 + 3-oxooctanoyl-acp + ACP in the cytosol. hexanoyl-[acyl-carrier protein]:malonyl-[acyl-carrier-protein] C-acyltransferase (decarboxylating) (EC 2.3.1.179, 2.3.1.41), encoded by SGB_006__k141_13347_2 or SGB_006__k141_14574_10 or SGB_006__k141_26827_2 or SGB_006__k141_29131_1 or SGB_006__k141_30010_7 or SGB_006__k141_38698_2 or SGB_006__k141_39904_1 or SGB_006__k141_45418_13 or SGB_006__k141_46508_5 or SGB_006__k141_48981_3.
- NADP + (R)-3-Hydroxyoctanoyl-[acyl-carrier protein] <=> H+ + NADPH + 3-oxooctanoyl-acp in the cytosol. (3R)-3-Hydroxyoctanoyl-[acyl-carrier-protein]:NADP+ oxidoreductase (EC 2.3.1.85, 2.3.1.86), encoded by SGB_006__k141_14574_10 or SGB_006__k141_26827_2 or SGB_006__k141_29131_2 or SGB_006__k141_30010_7 or SGB_006__k141_45418_13 or SGB_006__k141_46508_5 or SGB_006__k141_48981_1.
- H+ + NADPH + (2E)-Hexenoyl-[acp] => NADP + Hexanoyl-ACP in the cytosol. Hexanoyl-[acyl-carrier protein]:oxoacyl- and enoyl-reducing and thioester-hydrolysing) (EC 2.3.1.85, 2.3.1.86), encoded by SGB_006__k141_14574_10 or SGB_006__k141_26827_2 or SGB_006__k141_30010_7 or SGB_006__k141_45418_13 or SGB_006__k141_46508_5.
- R-3-hydroxypalmitoyl-acyl-carrierprotein- <=> H2O + (2E)-Hexadecenoyl-[acp] in the cytosol. (3R)-3-Hydroxypalmitoyl-[acyl-carrier-protein] hydro-lyase (EC 2.3.1.85, 2.3.1.86), encoded by SGB_006__k141_14574_10 or SGB_006__k141_26827_2 or SGB_006__k141_27592_3 or SGB_006__k141_30010_7 or SGB_006__k141_45418_13 or SGB_006__k141_45597_4 or SGB_006__k141_46508_5 or SGB_006__k141_5325_1.
- H+ + NADH + (2E)-Hexadecenoyl-[acp] => NAD + hexadecanoyl-acp in the cytosol. Hexadecanoyl-[acyl-carrier protein]:malonyl-CoA C-acyltransferase(decarboxylating, oxoacyl- and enoyl-reducing) (EC 2.3.1.85, 2.3.1.86), encoded by SGB_006__k141_14574_10 or SGB_006__k141_26827_2 or SGB_006__k141_30010_7 or SGB_006__k141_45418_13 or SGB_006__k141_46508_5.
- H+ + NADPH + (2E)-Hexadecenoyl-[acp] => NADP + hexadecanoyl-acp in the cytosol. Hexadecanoyl-[acyl-carrier protein:malonyl-CoA C-acyltransferase(decarboxylating, oxoacyl- and enoyl-reducing and thioester-hydrolysing) (EC 2.3.1.85, 2.3.1.86), encoded by SGB_006__k141_14574_10 or SGB_006__k141_26827_2 or SGB_006__k141_30010_7 or SGB_006__k141_45418_13 or SGB_006__k141_46508_5.
- H+ + NADH + (2E)-Hexadecenoyl-[acp] => NAD + Palmitoyl-ACP in the cytosol. trans hexadecenoyl-[acp] reductase (EC 1.3.1.9), no gene assigned.
- (R)-3-Hydroxyoctanoyl-[acyl-carrier protein] => H2O + (2E)-Octenoyl-[acp] in the cytosol. (3R)-3-Hydroxybutanoyl-[acyl-carrier-protein] hydro-lyase (EC 2.3.1.85, 2.3.1.86), encoded by SGB_006__k141_14574_10 or SGB_006__k141_26827_2 or SGB_006__k141_27592_3 or SGB_006__k141_30010_7 or SGB_006__k141_45418_13 or SGB_006__k141_45597_4 or SGB_006__k141_46508_5 or SGB_006__k141_5325_1.
- H+ + NADH + (2E)-Octenoyl-[acp] => NAD + Octanoyl-ACP in the cytosol. Octanoyl-[acyl-carrier protein]:malonyl-CoA C-acyltransferase(decarboxylating, oxoacyl- and enoyl-reducing) (EC 2.3.1.85, 2.3.1.86), encoded by SGB_006__k141_14574_10 or SGB_006__k141_26827_2 or SGB_006__k141_30010_7 or SGB_006__k141_45418_13 or SGB_006__k141_46508_5.
- H+ + Octanoyl-ACP + Malonyl-acyl-carrierprotein- => CO2 + 3-oxodecanoyl-acp + ACP in the cytosol. Octanoyl-[acyl-carrier protein]:malonyl-[acyl-carrier-protein] C-acyltransferase (decarboxylating) (EC 2.3.1.179, 2.3.1.41), encoded by SGB_006__k141_13347_2 or SGB_006__k141_14574_10 or SGB_006__k141_26827_2 or SGB_006__k141_29131_1 or SGB_006__k141_30010_7 or SGB_006__k141_38698_2 or SGB_006__k141_39904_1 or SGB_006__k141_45418_13 or SGB_006__k141_46508_5 or SGB_006__k141_48981_3.
- H+ + NADPH + 3-oxodecanoyl-acp => NADP + (R)-3-Hydroxydecanoyl-[acyl-carrier protein] in the cytosol. (3R)-3-Hydroxydecanoyl-[acyl-carrier-protein]:NADP+ oxidoreductase (EC 2.3.1.85, 2.3.1.86), encoded by SGB_006__k141_14574_10 or SGB_006__k141_26827_2 or SGB_006__k141_29131_2 or SGB_006__k141_30010_7 or SGB_006__k141_45418_13 or SGB_006__k141_46508_5 or SGB_006__k141_48981_1.
- (R)-3-Hydroxydecanoyl-[acyl-carrier protein] <=> H2O + (2E)-Decenoyl-[acp] in the cytosol. (3R)-3-Hydroxybutanoyl-[acyl-carrier-protein] hydro-lyase (EC 2.3.1.85, 2.3.1.86), encoded by SGB_006__k141_14574_10 or SGB_006__k141_26827_2 or SGB_006__k141_27592_3 or SGB_006__k141_30010_7 or SGB_006__k141_45418_13 or SGB_006__k141_45597_4 or SGB_006__k141_46508_5 or SGB_006__k141_5325_1.
- H+ + NADH + (2E)-Decenoyl-[acp] => NAD + Decanoyl-ACP in the cytosol. Decanoyl-[acyl-carrier protein]:malonyl-CoA C-acyltransferase(decarboxylating, oxoacyl- and enoyl-reducing) (EC 2.3.1.85, 2.3.1.86), encoded by SGB_006__k141_14574_10 or SGB_006__k141_26827_2 or SGB_006__k141_30010_7 or SGB_006__k141_45418_13 or SGB_006__k141_46508_5.
- H+ + Decanoyl-ACP + Malonyl-acyl-carrierprotein- => CO2 + 3-oxododecanoyl-acp + ACP in the cytosol. Decanoyl-[acyl-carrier protein]:malonyl-[acyl-carrier-protein] C-acyltransferase (decarboxylating) (EC 2.3.1.179, 2.3.1.41), encoded by SGB_006__k141_13347_2 or SGB_006__k141_14574_10 or SGB_006__k141_26827_2 or SGB_006__k141_29131_1 or SGB_006__k141_30010_7 or SGB_006__k141_38698_2 or SGB_006__k141_39904_1 or SGB_006__k141_45418_13 or SGB_006__k141_46508_5 or SGB_006__k141_48981_3.
- NADP + D-3-Hydroxydodecanoyl-[acp] <=> H+ + NADPH + 3-oxododecanoyl-acp in the cytosol. (3R)-3-Hydroxydodecanoyl-[acyl-carrier-protein]:NADP+ oxidoreductase (EC 2.3.1.85, 2.3.1.86), encoded by SGB_006__k141_14574_10 or SGB_006__k141_26827_2 or SGB_006__k141_29131_2 or SGB_006__k141_30010_7 or SGB_006__k141_45418_13 or SGB_006__k141_46508_5 or SGB_006__k141_48981_1.
- H2O + Decanoyl-ACP => H+ + ACP + Decanoate in the cytosol. fatty-acyl-ACP hydrolase (EC 3.1.2.14), no gene assigned.
- H+ + NADPH + (2E)-Decenoyl-[acp] => NADP + Decanoyl-ACP in the cytosol. Decanoyl-[acyl-carrier protein]:malonyl-CoA C-acyltransferase(decarboxylating, oxoacyl- and enoyl-reducing and thioester-hydrolysing) (EC 2.3.1.85, 2.3.1.86), encoded by SGB_006__k141_14574_10 or SGB_006__k141_26827_2 or SGB_006__k141_30010_7 or SGB_006__k141_45418_13 or SGB_006__k141_46508_5.
- H2O + Octanoyl-ACP => H+ + ACP + octanoate in the cytosol. fatty-acyl-ACP hydrolase (EC 3.1.2.14), no gene assigned.
- H+ + NADPH + (2E)-Octenoyl-[acp] => NADP + Octanoyl-ACP in the cytosol. Octanoyl-[acyl-carrier protein]:malonyl-CoA C-acyltransferase(decarboxylating, oxoacyl- and enoyl-reducing and thioester-hydrolysing) (EC 2.3.1.85, 2.3.1.86), encoded by SGB_006__k141_14574_10 or SGB_006__k141_26827_2 or SGB_006__k141_30010_7 or SGB_006__k141_45418_13 or SGB_006__k141_46508_5.
- HMA <=> H2O + (2E)-Tetradecenoyl-[acp] in the cytosol. (3R)-3-Hydroxypalmitoyl-[acyl-carrier-protein] hydro-lyase (EC 2.3.1.85, 2.3.1.86), encoded by SGB_006__k141_14574_10 or SGB_006__k141_26827_2 or SGB_006__k141_27592_3 or SGB_006__k141_30010_7 or SGB_006__k141_45418_13 or SGB_006__k141_45597_4 or SGB_006__k141_46508_5 or SGB_006__k141_5325_1.
- H+ + NADH + (2E)-Tetradecenoyl-[acp] => NAD + Myristoyl-ACP in the cytosol. Tetradecanoyl-[acyl-carrier protein]:malonyl-CoA C-acyltransferase(decarboxylating, oxoacyl- and enoyl-reducing) (EC 2.3.1.85, 2.3.1.86), encoded by SGB_006__k141_14574_10 or SGB_006__k141_26827_2 or SGB_006__k141_30010_7 or SGB_006__k141_45418_13 or SGB_006__k141_46508_5.
- H+ + Myristoyl-ACP + Malonyl-acyl-carrierprotein- => CO2 + 3-oxohexadecanoyl-acp + ACP in the cytosol. Tetradecanoyl-[acyl-carrier protein]:malonyl-[acyl-carrier-protein] C-acyltransferase (decarboxylating) (EC 2.3.1.179, 2.3.1.41), encoded by SGB_006__k141_13347_2 or SGB_006__k141_14574_10 or SGB_006__k141_26827_2 or SGB_006__k141_29131_1 or SGB_006__k141_30010_7 or SGB_006__k141_38698_2 or SGB_006__k141_39904_1 or SGB_006__k141_45418_13 or SGB_006__k141_46508_5 or SGB_006__k141_48981_3.
- NADP + R-3-hydroxypalmitoyl-acyl-carrierprotein- <=> H+ + NADPH + 3-oxohexadecanoyl-acp in the cytosol. (3R)-3-Hydroxypalmitoyl-[acyl-carrier-protein]:NADP+ oxidoreductase (EC 2.3.1.85, 2.3.1.86), encoded by SGB_006__k141_14574_10 or SGB_006__k141_26827_2 or SGB_006__k141_29131_2 or SGB_006__k141_30010_7 or SGB_006__k141_45418_13 or SGB_006__k141_46508_5 or SGB_006__k141_48981_1.
- H2O + Myristoyl-ACP => H+ + ACP + Myristic acid in the cytosol. fatty-acyl-ACP hydrolase (EC 3.1.2.14), no gene assigned.
- H+ + NADPH + (2E)-Tetradecenoyl-[acp] => NADP + Myristoyl-ACP in the cytosol. Tetradecanoyl-[acyl-carrier protein]:malonyl-CoA C-acyltransferase(decarboxylating, oxoacyl- and enoyl-reducing and thioester-hydrolysing) (EC 2.3.1.85, 2.3.1.86), encoded by SGB_006__k141_14574_10 or SGB_006__k141_26827_2 or SGB_006__k141_30010_7 or SGB_006__k141_45418_13 or SGB_006__k141_46508_5.
- NADP + (R)-3-Hydroxybutanoyl-[acyl-carrier protein] <=> H+ + NADPH + Acetoacetyl-ACP in the cytosol. (3R)-3-Hydroxybutanoyl-[acyl-carrier protein]:NADP+ oxidoreductase (EC 2.3.1.85, 2.3.1.86), encoded by SGB_006__k141_14574_10 or SGB_006__k141_26827_2 or SGB_006__k141_29131_2 or SGB_006__k141_30010_7 or SGB_006__k141_45418_13 or SGB_006__k141_46508_5 or SGB_006__k141_48981_1.
- H+ + Malonyl-acyl-carrierprotein- + Acetyl-ACP => CO2 + Acetoacetyl-ACP + ACP in the cytosol. Acyl-[acyl-carrier-protein]:malonyl-[acyl-carrier-protein] C-acyltransferase (decarboxylating) (EC 2.3.1.179, 2.3.1.41), encoded by SGB_006__k141_13347_2 or SGB_006__k141_14574_10 or SGB_006__k141_26827_2 or SGB_006__k141_29131_1 or SGB_006__k141_30010_7 or SGB_006__k141_38698_2 or SGB_006__k141_39904_1 or SGB_006__k141_45418_13 or SGB_006__k141_46508_5 or SGB_006__k141_48981_3.
- H+ + NADPH + (2E)-Dodecenoyl-[acp] => NADP + Dodecanoyl-ACP in the cytosol. Dodecanoyl-[acyl-carrier protein]: malonyl-CoA C-acyltransferase(decarboxylating, oxoacyl- and enoyl-reducing and thioester-hydrolysing) (EC 2.3.1.85, 2.3.1.86), encoded by SGB_006__k141_14574_10 or SGB_006__k141_26827_2 or SGB_006__k141_30010_7 or SGB_006__k141_45418_13 or SGB_006__k141_46508_5.
- H+ + NADPH + 4-methyl-3-oxo-hexanoyl-ACP <=> NADP + 4-methyl-3-hydroxy-hexanoyl-ACP in the cytosol. 4-methyl-3-oxo-hexanoyl-ACP:NADP+ oxidoreductase (EC 1.1.1.100), encoded by SGB_006__k141_29131_2 or SGB_006__k141_48981_1.
- H+ + NADPH + 6-methyl-3-oxo-octanoyl-ACP <=> NADP + 6-methyl-3-hydroxy-octanoyl-ACP in the cytosol. 6-methyl-3-oxo-octanoyl-ACP:NADP+ oxidoreductase (EC 1.1.1.100), encoded by SGB_006__k141_29131_2 or SGB_006__k141_48981_1.
- H+ + NADPH + 8-methyl-3-oxo-decanoyl-ACP <=> NADP + 8-methyl-3-hydroxy-decanoyl-ACP in the cytosol. 8-methyl-3-oxo-decanoyl-ACP:NADP+ oxidoreductase (EC 1.1.1.100), encoded by SGB_006__k141_29131_2 or SGB_006__k141_48981_1.
- H+ + NADPH + 10-methyl-3-oxo-dodecanoyl-ACP <=> NADP + 10-methyl-3-hydroxy-dodecanoyl-ACP in the cytosol. 10-methyl-3-oxo-dodecanoyl-ACP:NADP+ oxidoreductase (EC 1.1.1.100), encoded by SGB_006__k141_29131_2 or SGB_006__k141_48981_1.
- H+ + NADPH + 12-methyl-3-oxo-tetra-decanoyl-ACP <=> NADP + 12-methyl-3-hydroxy-tetra-decanoyl-ACP in the cytosol. 12-methyl-3-oxo-tetra-decanoyl-ACP:NADP+ oxidoreductase (EC 1.1.1.100), encoded by SGB_006__k141_29131_2 or SGB_006__k141_48981_1.
- H+ + NADPH + 14-methyl-3-oxo-hexa-decanoyl-ACP <=> NADP + 14-methyl-3-hydroxy-hexa-decanoyl-ACP in the cytosol. 14-methyl-3-oxo-hexa-decanoyl-ACP:NADP+ oxidoreductase (EC 1.1.1.100), encoded by SGB_006__k141_29131_2 or SGB_006__k141_48981_1.
- H+ + NADPH + 5-methyl-3-oxo-hexanoyl-ACP <=> NADP + 5-methyl-3-hydroxy-hexanoyl-ACP in the cytosol. 5-methyl-3-oxo-hexanoyl-ACP:NADP+ oxidoreductase (EC 1.1.1.100), encoded by SGB_006__k141_29131_2 or SGB_006__k141_48981_1.
- H+ + NADPH + 7-methyl-3-oxo-octanoyl-ACP <=> NADP + 7-methyl-3-hydroxy-octanoyl-ACP in the cytosol. 7-methyl-3-oxo-octanoyl-ACP:NADP+ oxidoreductase (EC 1.1.1.100), encoded by SGB_006__k141_29131_2 or SGB_006__k141_48981_1.
- H+ + NADPH + 9-methyl-3-oxo-decanoyl-ACP <=> NADP + 9-methyl-3-hydroxy-decanoyl-ACP in the cytosol. 9-methyl-3-oxo-decanoyl-ACP:NADP+ oxidoreductase (EC 1.1.1.100), encoded by SGB_006__k141_29131_2 or SGB_006__k141_48981_1.
- H+ + NADPH + 11-methyl-3-oxo-dodecanoyl-ACP <=> NADP + 11-methyl-3-hydroxy-dodecanoyl-ACP in the cytosol. 11-methyl-3-oxo-dodecanoyl-ACP:NADP+ oxidoreductase (EC 1.1.1.100), encoded by SGB_006__k141_29131_2 or SGB_006__k141_48981_1.
- H+ + NADPH + 13-methyl-3-oxo-tetra-decanoyl-ACP <=> NADP + 13-methyl-3-hydroxy-tetra-decanoyl-ACP in the cytosol. 13-methyl-3-oxo-tetra-decanoyl-ACP:NADP+ oxidoreductase (EC 1.1.1.100), encoded by SGB_006__k141_29131_2 or SGB_006__k141_48981_1.
- H+ + NADPH + 15-methyl-3-oxo-hexa-decanoyl-ACP <=> NADP + 15-methyl-3-hydroxy-hexa-decanoyl-ACP in the cytosol. 15-methyl-3-oxo-hexa-decanoyl-ACP:NADP+ oxidoreductase (EC 1.1.1.100), encoded by SGB_006__k141_29131_2 or SGB_006__k141_48981_1.
- H+ + NADPH + 4-methyl-3-oxo-pentanoyl-ACP <=> NADP + 4-methyl-3-hydroxy-pentanoyl-ACP in the cytosol. 4-methyl-3-oxo-pentanoyl-ACP:NADP+ oxidoreductase (EC 1.1.1.100), encoded by SGB_006__k141_29131_2 or SGB_006__k141_48981_1.
- H+ + NADPH + 6-methyl-3-oxo-heptanoyl-ACP <=> NADP + 6-methyl-3-hydroxy-heptanoyl-ACP in the cytosol. 6-methyl-3-oxo-heptanoyl-ACP:NADP+ oxidoreductase (EC 1.1.1.100), encoded by SGB_006__k141_29131_2 or SGB_006__k141_48981_1.
- H+ + NADPH + 8-methyl-3-oxo-nonanoyl-ACP <=> NADP + 8-methyl-3-hydroxy-nonanoyl-ACP in the cytosol. 8-methyl-3-oxo-nonanoyl-ACP:NADP+ oxidoreductase (EC 1.1.1.100), encoded by SGB_006__k141_29131_2 or SGB_006__k141_48981_1.
- H+ + NADPH + 10-methyl-3-oxo-undecanoyl-ACP <=> NADP + 10-methyl-3-hydroxy-undecanoyl-ACP in the cytosol. 10-methyl-3-oxo-undecanoyl-ACP:NADP+ oxidoreductase (EC 1.1.1.100), encoded by SGB_006__k141_29131_2 or SGB_006__k141_48981_1.
- H+ + NADPH + 12-methyl-3-oxo-tridecanoyl-ACP <=> NADP + 12-methyl-3-hydroxy-tridecanoyl-ACP in the cytosol. 12-methyl-3-oxo-tridecanoyl-ACP:NADP+ oxidoreductase (EC 1.1.1.100), encoded by SGB_006__k141_29131_2 or SGB_006__k141_48981_1.
- H+ + NADPH + 14-methyl-3-oxo-pentadecanoyl-ACP <=> NADP + 14-methyl-3-hydroxy-pentadecanoyl-ACP in the cytosol. 14-methyl-3-oxo-pentadecanoyl-ACP:NADP+ oxidoreductase (EC 1.1.1.100), encoded by SGB_006__k141_29131_2 or SGB_006__k141_48981_1.
- H+ + NADPH + 3-Oxooctodecanoyl-ACP <=> NADP + 3-Hydroxyoctodecanoyl-ACP in the cytosol. 3-Hydroxyoctodecanoyl-ACP:NADP+ oxidoreductase (EC 1.1.1.100), encoded by SGB_006__k141_29131_2 or SGB_006__k141_48981_1.
- H+ + NADH + trans-2,3-Dehydroacyl-[acyl-carrier protein] => NAD + Acyl-[acyl-carrier protein] in the cytosol. acyl-[acyl-carrier-protein]:NAD+ oxidoreductase (EC 1.3.1.9), no gene assigned.
- R-3-hydroxypalmitoyl-acyl-carrierprotein- <=> H2O + 2-Hexadecenoyl-[acyl-carrier protein] in the cytosol. (3R)-3-Hydroxypalmitoyl-[acyl-carrier protein] hydro-lyase (EC 4.2.1.59), encoded by SGB_006__k141_27592_3 or SGB_006__k141_45597_4 or SGB_006__k141_5325_1.
- H+ + NADH + (2E)-Octadecenoyl-[acp] => NAD + Stearoyl-[acyl-carrier protein] in the cytosol. rxn07579 (EC 1.3.1.9), no gene assigned.
- H2O + Stearoyl-[acyl-carrier protein] => H+ + ACP + ocdca in the cytosol. RXN-9548 (EC 3.1.2.14), no gene assigned.
- H+ + NADPH + 3-oxo-cis-dodec-5-enoyl-[acyl-carrier protein] <=> NADP + (R)-3-hydroxy-cis-dodec-5-enoyl-[acyl-carrier protein] in the cytosol. 3-oxoacyl-[acyl-carrier-protein] reductase (n-C12:1) (EC 1.1.1.100), encoded by SGB_006__k141_29131_2 or SGB_006__k141_48981_1.
- (R)-3-hydroxy-cis-dodec-5-enoyl-[acyl-carrier protein] => H2O + trans-3-cis-5-dodecenoyl-[acyl-carrier protein] in the cytosol. 3-hydroxyacyl-[acyl-carrier-protein] dehydratase (n-C12:1) (EC 4.2.1.59), encoded by SGB_006__k141_27592_3 or SGB_006__k141_45597_4 or SGB_006__k141_5325_1.
- H+ + NADH + trans-3-cis-5-dodecenoyl-[acyl-carrier protein] <=> NAD + cis-dodec-5-enoyl-[acyl-carrier protein] in the cytosol. enoyl-[acyl-carrier-protein] reductase (NADH) (n-C12:1) (EC 1.3.1.9), no gene assigned.
- H+ + NADPH + 3-oxo-cis-myristol-7-eoyl-[acyl-carrier protein] <=> NADP + (R)-3-hydroxy-cis-myristol-7-eoyl-[acyl-carrier protein] in the cytosol. 3-oxoacyl-[acyl-carrier-protein] reductase (n-C14:1) (EC 1.1.1.100), encoded by SGB_006__k141_29131_2 or SGB_006__k141_48981_1.
- (R)-3-hydroxy-cis-myristol-7-eoyl-[acyl-carrier protein] => H2O + trans-3-cis-7-myristoleoyl-[acyl-carrier protein] in the cytosol. 3-hydroxyacyl-[acyl-carrier-protein] dehydratase (n-C14:1) (EC 4.2.1.59), encoded by SGB_006__k141_27592_3 or SGB_006__k141_45597_4 or SGB_006__k141_5325_1.
- H+ + NADH + trans-3-cis-7-myristoleoyl-[acyl-carrier protein] <=> NAD + Tetradecenoyl-ACP in the cytosol. enoyl-[acyl-carrier-protein] reductase (NADH) (n-C14:1) (EC 1.3.1.9), no gene assigned.
- H+ + NADPH + 3-oxo-cis-palm-9-eoyl-[acyl-carrier protein] <=> NADP + (R)-3-hydroxy-cis-palm-9-eoyl-[acyl-carrier protein] in the cytosol. 3-oxoacyl-[acyl-carrier-protein] reductase (n-C16:1) (EC 1.1.1.100), encoded by SGB_006__k141_29131_2 or SGB_006__k141_48981_1.
- (R)-3-hydroxy-cis-palm-9-eoyl-[acyl-carrier protein] => H2O + trans-3-cis-9-palmitoleoyl-[acyl-carrier protein] in the cytosol. 3-hydroxyacyl-[acyl-carrier-protein] dehydratase (n-C16:1) (EC 4.2.1.59), encoded by SGB_006__k141_27592_3 or SGB_006__k141_45597_4 or SGB_006__k141_5325_1.
- H+ + NADH + trans-3-cis-9-palmitoleoyl-[acyl-carrier protein] <=> NAD + Hexadecenoyl-ACP in the cytosol. enoyl-[acyl-carrier-protein] reductase (NADH) (n-C16:1) (EC 1.3.1.9), no gene assigned.
- H+ + NADPH + 3-Oxooctadecanoyl-[acyl-carrier protein] <=> NADP + R-3-Hydroxyoctadecanoyl-acyl-carrierprotein- in the cytosol. 3-oxoacyl-[acyl-carrier-protein] reductase (n-C18:0) (EC 1.1.1.100), encoded by SGB_006__k141_29131_2 or SGB_006__k141_48981_1.
- R-3-Hydroxyoctadecanoyl-acyl-carrierprotein- => H2O + trans-octadec-2-enoyl-[acyl-carrier protein] in the cytosol. 3-hydroxyacyl-[acyl-carrier-protein] dehydratase (n-C18:0) (EC 4.2.1.59), encoded by SGB_006__k141_27592_3 or SGB_006__k141_45597_4 or SGB_006__k141_5325_1.
- H+ + NADPH + 3-oxo-cis-vacc-11-enoyl-[acyl-carrier protein] <=> NADP + (R)-3-hydroxy-cis-vacc-11-enoyl-[acyl-carrier protein] in the cytosol. 3-oxoacyl-[acyl-carrier-protein] reductase (n-C18:1) (EC 1.1.1.100), encoded by SGB_006__k141_29131_2 or SGB_006__k141_48981_1.
- (R)-3-hydroxy-cis-vacc-11-enoyl-[acyl-carrier protein] => H2O + trans-3-cis-11-vacceoyl-[acyl-carrier protein] in the cytosol. 3-hydroxyacyl-[acyl-carrier-protein] dehydratase (n-C18:1) (EC 4.2.1.59), encoded by SGB_006__k141_27592_3 or SGB_006__k141_45597_4 or SGB_006__k141_5325_1.
- H+ + NADH + trans-3-cis-11-vacceoyl-[acyl-carrier protein] <=> NAD + Octadecenoyl-ACP in the cytosol. enoyl-[acyl-carrier-protein] reductase (NADH) (n-C18:1) (EC 1.3.1.9), no gene assigned.
- H2O + Octadecanoyl-ACP => H+ + ACP + ocdca in the cytosol. fatty-acyl-ACP hydrolase (EC 3.1.2.14), no gene assigned.

Genes: SGB_006__k141_12760_2, SGB_006__k141_36432_2, SGB_006__k141_54292_2, SGB_006__k141_52449_2, SGB_006__k141_8502_9, SGB_006__k141_14574_10, SGB_006__k141_26827_2, SGB_006__k141_30010_7, SGB_006__k141_45418_13, SGB_006__k141_46508_5, SGB_006__k141_27592_3, SGB_006__k141_45597_4, SGB_006__k141_5325_1, SGB_006__k141_29131_2, SGB_006__k141_48981_1, SGB_006__k141_13347_2, SGB_006__k141_29131_1, SGB_006__k141_38698_2, SGB_006__k141_39904_1, SGB_006__k141_48981_3, SGB_006__k141_6184_4, SGB_006__k141_8235_1